iTSA525 (Wheaties91/ctherm_tsacch_coculture): Aminosugar metabolism
Organism: an organism or community that the file does not name
3 reactions and 3 genes.

1. glucosamine-1-phosphateN-acetyltransferase (G1PACT), EC 2.3.1.157
   Acetyl-CoA + D-Glucosamine 1-phosphate -> H+ + CoA + N-Acetyl-D-glucosamine 1-phosphate  (cytoplasm)
   Genes: Bifunctional_protein_glmUg,_glucosamine__1__phosphate_acetyltransferase,_uridyltransferase_activity

2. phosphoglucosaminemutase (PGAMT), EC 5.4.2.10
   D-Glucosamine 1-phosphate <-> D-Glucosamine 6-phosphate  (cytoplasm)
   Genes: phosphoglucosamine_mutase

3. UDP-N-acetylglucosamine2-epimerase (UAG2E), EC 5.1.3.14
   UDP-N-acetyl-D-glucosamine <-> UDP-N-acetyl-D-mannosamine  (cytoplasm)
   Genes: UDP__N__acetylglucosamine_2__epimerase

Genes: Bifunctional_protein_glmUg,_glucosamine__1__phosphate_acetyltransferase,_uridyltransferase_activity, phosphoglucosamine_mutase, UDP__N__acetylglucosamine_2__epimerase